# Biosynthesis of secondary metabolites - Nitrosopumilus cobalaminigenes (part 2 of 2)
KEGG pathway ncl01110
Organism: Nitrosopumilus cobalaminigenes (Prokaryotes > Archaea > Nitrososphaerota > Nitrosopumilus)
The steps and any description are KEGG's general ones. This genome's genes are matched to them by orthology.

[Further reactions]
- Prephenate <=> Phenylpyruvate. Prephenate <=> Phenylpyruvate + H2O + CO2 (R01373, EC 4.2.1.51). Catalysed by prephenate dehydratase: C5F47_08215.
- Phenylpyruvate <=> L-Phenylalanine. L-Phenylalanine + 2-Oxoglutarate <=> Phenylpyruvate + L-Glutamate (R00694, EC 2.6.1.1, 2.6.1.9). Catalysed by aspartate aminotransferase: C5F47_02810, C5F47_04435; histidinol-phosphate aminotransferase: hisC.
- Siroheme <=> 12,18-Didecarboxysiroheme. Siroheme <=> 12,18-Didecarboxysiroheme + 2 CO2 (R12000, EC 4.1.1.111). Catalysed by siroheme decarboxylase: C5F47_02610.
- L-Arogenate <=> L-Phenylalanine. L-Arogenate <=> L-Phenylalanine + H2O + CO2 (R00691, EC 4.2.1.51). Catalysed by prephenate dehydratase: C5F47_08215.
- O-Acetyl-L-serine + Hydrogen sulfide <=> L-Cysteine. O-Acetyl-L-serine + Hydrogen sulfide <=> L-Cysteine + Acetate (R00897, EC 2.5.1.47). Catalysed by cysteine synthase: C5F47_07955.
- L-Histidine => Hercynine. L-Histidine + 3 S-Adenosyl-L-methionine + H+ <=> Hercynine + 3 S-Adenosyl-L-homocysteine (R01169, EC 2.1.1.44). Catalysed by L-histidine Nalpha-methyltransferase: egtD (C5F47_05795).
- trans,trans-Farnesyl diphosphate <=> all-trans-Octaprenyl diphosphate. trans,trans-Farnesyl diphosphate + 5 Isopentenyl diphosphate <=> all-trans-Octaprenyl diphosphate + 5 Diphosphate (R09248, EC 2.5.1.90). Catalysed by octaprenyl-diphosphate synthase: C5F47_01530.
- Acetate <=> Acetyl-CoA. ATP + Acetate + CoA <=> AMP + Diphosphate + Acetyl-CoA (R00235, EC 6.2.1.1). Catalysed by acetyl-CoA synthetase: C5F47_04430, acs (C5F47_05560).
- Malonyl-CoA <=> Dodecanoyl-[acyl-carrier protein]. Malonyl-CoA + Acetyl-CoA <=> Dodecanoyl-[acyl-carrier protein] (R11671). Catalysed by 3-oxoacyl-[acyl-carrier protein] reductase: C5F47_00830.
- L-Aspartate <=> Oxaloacetate. L-Aspartate + 2-Oxoglutarate <=> Oxaloacetate + L-Glutamate (R00355, EC 2.6.1.1). Catalysed by aspartate aminotransferase: C5F47_02810, C5F47_04435.
- Oxaloacetate <=> Phosphoenolpyruvate. ATP + Oxaloacetate <=> ADP + Phosphoenolpyruvate + CO2 (R00341, EC 4.1.1.49). Catalysed by phosphoenolpyruvate carboxykinase (ATP): pckA (C5F47_02005).
- Glycerone phosphate <=> sn-Glycerol 1-phosphate. sn-Glycerol 1-phosphate + NAD+ <=> Glycerone phosphate + NADH + H+ (R05679, EC 1.1.1.261). Catalysed by glycerol-1-phosphate dehydrogenase [NAD(P)+]: C5F47_08920.
- sn-Glycerol 1-phosphate <=> 3-(O-Geranylgeranyl)-sn-glycerol 1-phosphate. Geranylgeranyl diphosphate + sn-Glycerol 1-phosphate <=> Diphosphate + 3-(O-Geranylgeranyl)-sn-glycerol 1-phosphate (R04158, EC 2.5.1.41). Catalysed by phosphoglycerol geranylgeranyltransferase: C5F47_09295.
- 2,3-Bis-(O-geranylgeranyl)-sn-glycerol 1-phosphate <=> 2,3-Bis-(O-phytanyl)-sn-glycerol 1-phosphate. 2,3-Bis-(O-phytanyl)-sn-glycerol 1-phosphate + 8 NAD+ <=> 2,3-Bis-(O-geranylgeranyl)-sn-glycerol 1-phosphate + 8 NADH + 8 H+ (R10325, EC 1.3.1.101). Catalysed by digeranylgeranylglycerophospholipid reductase: C5F47_05915.
- 2,3-Bis-(O-geranylgeranyl)-sn-glycerol 1-phosphate <=> 2,3-Bis-(O-phytanyl)-sn-glycerol 1-phosphate. 2,3-Bis-(O-phytanyl)-sn-glycerol 1-phosphate + 8 NADP+ <=> 2,3-Bis-(O-geranylgeranyl)-sn-glycerol 1-phosphate + 8 NADPH + 8 H+ (R10326, EC 1.3.1.101). Catalysed by digeranylgeranylglycerophospholipid reductase: C5F47_05915.
- 2,3-Bis-(O-geranylgeranyl)-sn-glycerol 1-phosphate <=> 2,3-Bis-(O-phytanyl)-sn-glycerol 1-phosphate. 2,3-Bis-(O-phytanyl)-sn-glycerol 1-phosphate + Acceptor <=> 2,3-Bis-(O-geranylgeranyl)-sn-glycerol 1-phosphate + Reduced acceptor (R10331, EC 1.3.7.11). Catalysed by digeranylgeranylglycerophospholipid reductase: C5F47_05915.
- Glycerone phosphate <=> sn-Glycerol 1-phosphate. sn-Glycerol 1-phosphate + NADP+ <=> Glycerone phosphate + NADPH + H+ (R05680, EC 1.1.1.261). Catalysed by glycerol-1-phosphate dehydrogenase [NAD(P)+]: C5F47_08920.
- Pyruvate <=> Acetyl-CoA. 2 Reduced ferredoxin + Acetyl-CoA + CO2 + 2 H+ <=> 2 Oxidized ferredoxin + Pyruvate + CoA (R01196, EC 1.2.7.11). Catalysed by 2-oxoglutarate/2-oxoacid ferredoxin oxidoreductase subunit alpha: C5F47_02125; 2-oxoglutarate/2-oxoacid ferredoxin oxidoreductase subunit beta: C5F47_02130.
- 4-Coumarate <=> 4-Hydroxystyrene. 4-Coumarate <=> 4-Hydroxystyrene + CO2 (R02952, EC 4.1.1.102). Catalysed by flavin prenyltransferase: C5F47_05055.
- L-Tyrosine <=> 3-(4-Hydroxyphenyl)pyruvate. L-Tyrosine + 2-Oxoglutarate <=> 3-(4-Hydroxyphenyl)pyruvate + L-Glutamate (R00734, EC 2.6.1.1, 2.6.1.9). Catalysed by aspartate aminotransferase: C5F47_02810, C5F47_04435; histidinol-phosphate aminotransferase: hisC.
- 3-[(1-Carboxyvinyl)oxy]benzoate <=> 6-Amino-6-deoxyfutalosine. S-Adenosyl-L-methionine + 3-[(1-Carboxyvinyl)oxy]benzoate + H2O <=> 6-Amino-6-deoxyfutalosine + L-Methionine + HCO3- (R10667, EC 2.5.1.120). Catalysed by aminodeoxyfutalosine synthase: C5F47_05355.
- Dehypoxanthine futalosine <=> Cyclic dehypoxanthine futalosine. Dehypoxanthine futalosine + S-Adenosyl-L-methionine <=> Cyclic dehypoxanthine futalosine + 5'-Deoxyadenosine + L-Methionine (R08588, EC 1.21.98.1). Catalysed by cyclic dehypoxanthinyl futalosine synthase: mqnC (C5F47_02850).
- Cyclic dehypoxanthine futalosine <=> 1,4-Dihydroxy-6-naphthoate. Cyclic dehypoxanthine futalosine <=> 1,4-Dihydroxy-6-naphthoate + Glycerone (R08589, EC 4.1.99.29). Catalysed by 5,8-dihydroxy-2-naphthoate synthase: C5F47_05335.
- L-Valine <=> 3-Methyl-2-oxobutanoic acid. L-Valine + Pyruvate <=> 3-Methyl-2-oxobutanoic acid + L-Alanine (R01215, EC 2.6.1.66). Catalysed by alanine-synthesizing transaminase: C5F47_00855.
- 2-Oxoglutarate <=> Succinyl-CoA. 2 Reduced ferredoxin + Succinyl-CoA + CO2 + 2 H+ <=> 2 Oxidized ferredoxin + 2-Oxoglutarate + CoA (R01197, EC 1.2.7.11, 1.2.7.3). Catalysed by 2-oxoglutarate/2-oxoacid ferredoxin oxidoreductase subunit alpha: C5F47_02125; 2-oxoglutarate/2-oxoacid ferredoxin oxidoreductase subunit beta: C5F47_02130.
- Heme <=> Heme O. Heme + H2O + trans,trans-Farnesyl diphosphate <=> Heme O + Diphosphate (R07411, EC 2.5.1.141). Catalysed by heme o synthase: C5F47_06700, cyoE (C5F47_08325).
- 3-Phospho-D-glycerate <=> 3-Phospho-D-glyceroyl phosphate. ATP + 3-Phospho-D-glycerate <=> ADP + 3-Phospho-D-glyceroyl phosphate (R01512, EC 2.7.2.3). Catalysed by phosphoglycerate kinase: pgk (C5F47_02545).
- 3-Phospho-D-glycerate <=> 3-Phosphonooxypyruvate. 3-Phospho-D-glycerate + NAD+ <=> 3-Phosphonooxypyruvate + NADH + H+ (R01513, EC 1.1.1.95). Catalysed by D-3-phosphoglycerate dehydrogenase / 2-oxoglutarate reductase: C5F47_06850.
- L-Serine <=> Pyruvate. L-Serine <=> Pyruvate + Ammonia (R00220, EC 4.3.1.19). Catalysed by threonine dehydratase: C5F47_04625.
- L-Serine <=> O-Phospho-L-serine. O-Phospho-L-serine + H2O <=> L-Serine + Orthophosphate (R00582, EC 3.1.3.3). Catalysed by phosphoserine phosphatase: serB (C5F47_05775).
- L-Homocysteine <=> L-Methionine. 5-Methyltetrahydrofolate + L-Homocysteine <=> Tetrahydrofolate + L-Methionine (R00946, EC 2.1.1.13). Catalysed by 5-methyltetrahydrofolate--homocysteine methyltransferase: C5F47_06895, C5F47_06900.
- 2-(2'-Methylthio)ethylmalic acid <=> 3-(2'-Methylthio)ethylmalic acid (R08620, EC 4.2.1.170). Catalysed by 3-isopropylmalate/(R)-2-methylmalate dehydratase large subunit: C5F47_02175, leuC.
- 2-Oxo-5-methylthiopentanoic acid <=> Homomethionine. 2-Oxo-5-methylthiopentanoic acid + L-Amino acid <=> Homomethionine + 2-Oxo acid (R08622, EC 2.6.1.-). Catalysed by branched-chain amino acid aminotransferase: C5F47_00935, C5F47_01335.
- D-Glycerate <=> 2-Phospho-D-glycerate. D-Glycerate + ATP <=> 2-Phospho-D-glycerate + ADP (R08572, EC 2.7.1.165). Catalysed by glycerate 2-kinase: C5F47_06390.
- 2-Phospho-D-glycerate <=> Phosphoenolpyruvate. 2-Phospho-D-glycerate <=> Phosphoenolpyruvate + H2O (R00658, EC 4.2.1.11). Catalysed by enolase 1/2/3: C5F47_01695.
- 2-Phospho-D-glycerate <=> 3-Phospho-D-glycerate (R01518, EC 5.4.2.11, 5.4.2.12). Catalysed by 2,3-bisphosphoglycerate-dependent phosphoglycerate mutase: C5F47_00875; 2,3-bisphosphoglycerate-independent phosphoglycerate mutase: C5F47_02755.
- Ammonia <=> L-Glutamine. L-Glutamine + H2O <=> L-Glutamate + Ammonia (R00256, EC 3.5.1.2, 6.3.5.5). Catalysed by carbamoyl-phosphate synthase large subunit: C5F47_03060; carbamoyl-phosphate synthase small subunit: C5F47_03055; phosphoribosylformylglycinamidine synthase subunit PurQ / glutaminase: C5F47_05020.
- ADP <=> ATP. ATP + NDP <=> ADP + Nucleoside triphosphate (R00331, EC 2.7.4.6). Catalysed by nucleoside-diphosphate kinase: C5F47_01130.
- 2-Polyprenyl-6-methoxy-1,4-benzoquinone <=> 2-Polyprenyl-3-methyl-6-methoxy-1,4-benzoquinone. 2-Polyprenyl-6-methoxy-1,4-benzoquinone + S-Adenosyl-L-methionine <=> 2-Polyprenyl-3-methyl-6-methoxy-1,4-benzoquinone + S-Adenosyl-L-homocysteine (R08774). Catalysed by demethylmenaquinone methyltransferase / 2-methoxy-6-polyprenyl-1,4-benzoquinol methylase: C5F47_07065.
- D-Fructose 1,6-bisphosphate <=> Glycerone phosphate + D-Glyceraldehyde 3-phosphate (R01068, EC 4.1.2.13). Catalysed by fructose 1,6-bisphosphate aldolase/phosphatase: C5F47_03290; fructose-bisphosphate aldolase / 2-amino-3,7-dideoxy-D-threo-hept-6-ulosonate synthase: C5F47_02845.
- D-Glyceraldehyde 3-phosphate <=> Glycerone phosphate (R01015, EC 5.3.1.1). Catalysed by triosephosphate isomerase (TIM): tpiA (C5F47_03830).
- D-Glyceraldehyde 3-phosphate <=> 3-Phospho-D-glyceroyl phosphate. D-Glyceraldehyde 3-phosphate + Orthophosphate + NAD+ <=> 3-Phospho-D-glyceroyl phosphate + NADH + H+ (R01061, EC 1.2.1.59). Catalysed by glyceraldehyde-3-phosphate dehydrogenase (NAD(P)+) (phosphorylating): C5F47_04710.
- D-Glyceraldehyde 3-phosphate <=> 3-Phospho-D-glyceroyl phosphate. D-Glyceraldehyde 3-phosphate + Orthophosphate + NADP+ <=> 3-Phospho-D-glyceroyl phosphate + NADPH + H+ (R01063, EC 1.2.1.59). Catalysed by glyceraldehyde-3-phosphate dehydrogenase (NAD(P)+) (phosphorylating): C5F47_04710.
- D-Glyceraldehyde 3-phosphate + D-Fructose 6-phosphate <=> D-Erythrose 4-phosphate + D-Xylulose 5-phosphate. D-Fructose 6-phosphate + D-Glyceraldehyde 3-phosphate <=> D-Erythrose 4-phosphate + D-Xylulose 5-phosphate (R01067, EC 2.2.1.1). Catalysed by transketolase: C5F47_01605, C5F47_01610.
- D-Glyceraldehyde 3-phosphate + Sedoheptulose 7-phosphate <=> D-Xylulose 5-phosphate + D-Ribose 5-phosphate. Sedoheptulose 7-phosphate + D-Glyceraldehyde 3-phosphate <=> D-Ribose 5-phosphate + D-Xylulose 5-phosphate (R01641, EC 2.2.1.1). Catalysed by transketolase: C5F47_01605, C5F47_01610.
- D-Ribose 5-phosphate <=> 5-Phospho-alpha-D-ribose 1-diphosphate. ATP + D-Ribose 5-phosphate <=> AMP + 5-Phospho-alpha-D-ribose 1-diphosphate (R01049, EC 2.7.6.1). Catalysed by ribose-phosphate pyrophosphokinase: C5F47_09185.
- D-Ribose 5-phosphate <=> D-Ribulose 5-phosphate (R01056, EC 5.3.1.6). Catalysed by ribose 5-phosphate isomerase A: C5F47_01075.
- D-Glyceraldehyde 3-phosphate + Sedoheptulose 7-phosphate <=> D-Erythrose 4-phosphate + D-Fructose 6-phosphate. Sedoheptulose 7-phosphate + D-Glyceraldehyde 3-phosphate <=> D-Erythrose 4-phosphate + D-Fructose 6-phosphate (R08575, EC 2.2.1.2). Catalysed by transaldolase: fsa (C5F47_01615).
- D-Fructose 6-phosphate <=> D-Fructose 1,6-bisphosphate. D-Fructose 1,6-bisphosphate + H2O <=> D-Fructose 6-phosphate + Orthophosphate (R00762, EC 3.1.3.11). Catalysed by fructose 1,6-bisphosphate aldolase/phosphatase: C5F47_03290.
- L-Aspartate 4-semialdehyde + 6-Deoxy-5-ketofructose 1-phosphate <=> 2-Amino-3,7-dideoxy-D-threo-hept-6-ulosonic acid. L-Aspartate 4-semialdehyde + 6-Deoxy-5-ketofructose 1-phosphate <=> 2-Amino-3,7-dideoxy-D-threo-hept-6-ulosonic acid + Hydroxypyruvaldehyde phosphate (R08568, EC 2.2.1.10). Catalysed by fructose-bisphosphate aldolase / 2-amino-3,7-dideoxy-D-threo-hept-6-ulosonate synthase: C5F47_02845.
- 2-Amino-3,7-dideoxy-D-threo-hept-6-ulosonic acid <=> 3-Dehydroquinate. 2-Amino-3,7-dideoxy-D-threo-hept-6-ulosonic acid + H2O + NAD+ <=> 3-Dehydroquinate + Ammonia + NADH + H+ (R08569, EC 1.4.1.24). Catalysed by 3-dehydroquinate synthase II: C5F47_02840.
- Indole <=> L-Tryptophan. L-Serine + Indole <=> L-Tryptophan + H2O (R00674, EC 4.2.1.20). Catalysed by tryptophan synthase alpha chain: C5F47_04110; tryptophan synthase beta chain: trpB.
- L-Arginine <=> Agmatine. L-Arginine <=> Agmatine + CO2 (R00566, EC 4.1.1.19). Catalysed by arginine decarboxylase: C5F47_06560.
- Agmatine <=> Putrescine. Agmatine + H2O <=> Putrescine + Urea (R01157, EC 3.5.3.11). Catalysed by agmatinase: speB (C5F47_04065).
- Prephenate <=> 3-(4-Hydroxyphenyl)pyruvate. Prephenate + NAD+ <=> 3-(4-Hydroxyphenyl)pyruvate + CO2 + NADH + H+ (R01728, EC 1.3.1.12). Catalysed by prephenate dehydrogenase: C5F47_02805.
- Isocitrate <=> 2-Oxoglutarate. Isocitrate + NAD+ <=> 2-Oxoglutarate + CO2 + NADH + H+ (R00709, EC 1.1.1.41). Catalysed by isocitrate dehydrogenase (NAD+): C5F47_07335.
- D-Glucose 1-phosphate <=> alpha-D-Glucose 6-phosphate (R00959, EC 5.4.2.2). Catalysed by phosphomannomutase / phosphoglucomutase: glmM.
- alpha-D-Glucose 6-phosphate <=> beta-D-Glucose 6-phosphate (R02739, EC 5.3.1.9). Catalysed by glucose/mannose-6-phosphate isomerase: C5F47_00815.
- alpha-D-Glucose 6-phosphate <=> beta-D-Fructose 6-phosphate (R02740, EC 5.3.1.9). Catalysed by glucose/mannose-6-phosphate isomerase: C5F47_00815.
- alpha-D-Glucose 6-phosphate <=> D-Fructose 6-phosphate (R13199, EC 5.3.1.9). Catalysed by glucose/mannose-6-phosphate isomerase: C5F47_00815.
- D-Glucose 1-phosphate <=> D-Glucose 6-phosphate (R08639, EC 5.4.2.2). Catalysed by phosphomannomutase / phosphoglucomutase: glmM.
- D-Glucose 6-phosphate <=> D-Fructose 6-phosphate (R00771, EC 5.3.1.9). Catalysed by glucose/mannose-6-phosphate isomerase: C5F47_00815.
- D-Glucose 6-phosphate <=> 1D-myo-Inositol 3-phosphate (R07324, EC 5.5.1.4). Catalysed by myo-inositol-1-phosphate synthase: C5F47_05815.
- 1D-myo-Inositol 3-phosphate <=> myo-Inositol. 1D-myo-Inositol 3-phosphate + H2O <=> myo-Inositol + Orthophosphate (R01187, EC 3.1.3.25). Catalysed by myo-inositol-1(or 4)-monophosphatase: C5F47_01435.
- Succinate <=> Succinyl-CoA. ATP + Succinate + CoA <=> ADP + Orthophosphate + Succinyl-CoA (R00405, EC 6.2.1.5). Catalysed by succinyl-CoA synthetase alpha subunit: C5F47_06455; succinyl-CoA synthetase beta subunit: C5F47_06450.
- Succinate <=> Fumarate. Quinone + Succinate <=> Hydroquinone + Fumarate (R02164, EC 1.3.5.1). Catalysed by succinate dehydrogenase flavoprotein subunit: C5F47_01375; succinate dehydrogenase iron-sulfur subunit: C5F47_01390; succinate dehydrogenase cytochrome b subunit: C5F47_01380; succinate dehydrogenase membrane anchor subunit: C5F47_01385.
- L-Threonine <=> 2-Oxobutanoate. L-Threonine <=> 2-Oxobutanoate + Ammonia (R00996, EC 4.3.1.19). Catalysed by threonine dehydratase: C5F47_04625.
- Aminofructose 6-phosphate <=> Iminoerythrose 4-phosphate. Aminofructose 6-phosphate + D-Ribose 5-phosphate <=> Iminoerythrose 4-phosphate + Sedoheptulose 7-phosphate (R06590, EC 2.2.1.1). Catalysed by transketolase: C5F47_01605, C5F47_01610.
- AMP <=> ADP. ATP + AMP <=> 2 ADP (R00127, EC 2.7.4.3). Catalysed by adenylate kinase: C5F47_02060; adenylate kinase: C5F47_08045.
- IMP <=> Xanthosine 5'-phosphate. IMP + NAD+ + H2O <=> Xanthosine 5'-phosphate + NADH + H+ (R01130, EC 1.1.1.205). Catalysed by IMP dehydrogenase: guaB (C5F47_08225).
- Sulfate <=> Adenylyl sulfate. ATP + Sulfate <=> Diphosphate + Adenylyl sulfate (R00529, EC 2.7.7.4). Catalysed by sulfate adenylyltransferase: sat (C5F47_00250).
- L-Asparagine <=> L-Aspartate. ATP + L-Aspartate + L-Glutamine + H2O <=> AMP + Diphosphate + L-Asparagine + L-Glutamate (R00578, EC 6.3.5.4). Catalysed by asparagine synthase (glutamine-hydrolysing): C5F47_00660, C5F47_04000, C5F47_07690.
- Ethanol <=> Acetaldehyde. Ethanol + NAD+ <=> Acetaldehyde + NADH + H+ (R00754, EC 1.1.1.1). Catalysed by alcohol dehydrogenase: C5F47_08205; alcohol dehydrogenase, propanol-preferring: C5F47_02670, C5F47_06625.
- 5-Phosphoribosylamine <=> 5-Phospho-alpha-D-ribose 1-diphosphate. 5-Phosphoribosylamine + Diphosphate + L-Glutamate <=> L-Glutamine + 5-Phospho-alpha-D-ribose 1-diphosphate + H2O (R01072, EC 2.4.2.14). Catalysed by amidophosphoribosyltransferase: C5F47_04995.
- L-Leucine <=> 4-Methyl-2-oxopentanoate. L-Leucine + 2-Oxoglutarate <=> 4-Methyl-2-oxopentanoate + L-Glutamate (R01090, EC 2.6.1.42). Catalysed by branched-chain amino acid aminotransferase: C5F47_00935, C5F47_01335.
- 5-Phosphoribosylamine <=> 5'-Phosphoribosylglycinamide. ATP + 5-Phosphoribosylamine + Glycine <=> ADP + Orthophosphate + 5'-Phosphoribosylglycinamide (R04144, EC 6.3.4.13). Catalysed by phosphoribosylamine---glycine ligase: C5F47_06430.
- 5'-Phosphoribosylglycinamide <=> 5'-Phosphoribosyl-N-formylglycinamide. 10-Formyltetrahydrofolate + 5'-Phosphoribosylglycinamide <=> Tetrahydrofolate + 5'-Phosphoribosyl-N-formylglycinamide (R04325, EC 2.1.2.2). Catalysed by phosphoribosylglycinamide formyltransferase 1: C5F47_06405.
- 5'-Phosphoribosyl-N-formylglycinamide <=> 2-(Formamido)-N1-(5'-phosphoribosyl)acetamidine. ATP + 5'-Phosphoribosyl-N-formylglycinamide + L-Glutamine + H2O <=> ADP + Orthophosphate + 2-(Formamido)-N1-(5'-phosphoribosyl)acetamidine + L-Glutamate (R04463, EC 6.3.5.3). Catalysed by phosphoribosylformylglycinamidine synthase subunit PurS: purS (C5F47_05025); phosphoribosylformylglycinamidine synthase subunit PurQ / glutaminase: C5F47_05020; phosphoribosylformylglycinamidine synthase subunit PurL: C5F47_05015.
- 2-(Formamido)-N1-(5'-phosphoribosyl)acetamidine <=> Aminoimidazole ribotide. ATP + 2-(Formamido)-N1-(5'-phosphoribosyl)acetamidine <=> ADP + Orthophosphate + Aminoimidazole ribotide (R04208, EC 6.3.3.1). Catalysed by phosphoribosylformylglycinamidine cyclo-ligase: C5F47_06180.
- Aminoimidazole ribotide <=> 5-Carboxyamino-1-(5-phospho-D-ribosyl)imidazole. ATP + Aminoimidazole ribotide + HCO3- <=> ADP + Orthophosphate + 5-Carboxyamino-1-(5-phospho-D-ribosyl)imidazole (R07404, EC 6.3.4.18). Catalysed by 5-(carboxyamino)imidazole ribonucleotide synthase: C5F47_04635.
- 5-Carboxyamino-1-(5-phospho-D-ribosyl)imidazole <=> 1-(5-Phospho-D-ribosyl)-5-amino-4-imidazolecarboxylate (R07405, EC 5.4.99.18). Catalysed by 5-(carboxyamino)imidazole ribonucleotide mutase: purE (C5F47_04630).
- 1-(5-Phospho-D-ribosyl)-5-amino-4-imidazolecarboxylate <=> 1-(5'-Phosphoribosyl)-5-amino-4-(N-succinocarboxamide)-imidazole. ATP + 1-(5-Phospho-D-ribosyl)-5-amino-4-imidazolecarboxylate + L-Aspartate <=> ADP + Orthophosphate + 1-(5'-Phosphoribosyl)-5-amino-4-(N-succinocarboxamide)-imidazole (R04591, EC 6.3.2.6). Catalysed by phosphoribosylaminoimidazole-succinocarboxamide synthase: purC (C5F47_04975).
- 1-(5'-Phosphoribosyl)-5-amino-4-(N-succinocarboxamide)-imidazole <=> 1-(5'-Phosphoribosyl)-5-amino-4-imidazolecarboxamide. 1-(5'-Phosphoribosyl)-5-amino-4-(N-succinocarboxamide)-imidazole <=> Fumarate + 1-(5'-Phosphoribosyl)-5-amino-4-imidazolecarboxamide (R04559, EC 4.3.2.2). Catalysed by adenylosuccinate lyase: purB (C5F47_07685).
- 1-(5'-Phosphoribosyl)-5-amino-4-imidazolecarboxamide <=> 1-(5'-Phosphoribosyl)-5-formamido-4-imidazolecarboxamide. Formate + ATP + 1-(5'-Phosphoribosyl)-5-amino-4-imidazolecarboxamide <=> ADP + Orthophosphate + 1-(5'-Phosphoribosyl)-5-formamido-4-imidazolecarboxamide (R06975, EC 6.3.4.23). Catalysed by 5-formaminoimidazole-4-carboxamide-1-(beta)-D-ribofuranosyl 5'-monophosphate synthetase: C5F47_04390, C5F47_05060.
- 2-Octaprenyl-6-methoxy-1,4-benzoquinone <=> 2-Octaprenyl-3-methyl-6-methoxy-1,4-benzoquinone. 2-Octaprenyl-6-methoxy-1,4-benzoquinone + S-Adenosyl-L-methionine <=> 2-Octaprenyl-3-methyl-6-methoxy-1,4-benzoquinone + S-Adenosyl-L-homocysteine (R04990). Catalysed by demethylmenaquinone methyltransferase / 2-methoxy-6-polyprenyl-1,4-benzoquinol methylase: C5F47_07065.
- D-Fructose <=> D-Fructose 6-phosphate. ATP + D-Fructose <=> ADP + D-Fructose 6-phosphate (R00760, EC 2.7.1.4). Catalysed by fructokinase: C5F47_08265.

[Other genes on the map]
- C5F47_03825: pyruvate, phosphate dikinase [K01006; EC 2.7.9.1]
- argB (C5F47_06950): acetylglutamate kinase [K05828; EC 2.7.2.17, 2.7.2.19]
- C5F47_06945: N-acetyl-gamma-glutamyl-phosphate reductase [K05829; EC 1.2.1.103, 1.2.1.106]
- C5F47_06955: aspartate aminotransferase family protein [K05830; EC 2.6.1.118, 2.6.1.124]

[Modules complete in this genome]
- Valine/isoleucine biosynthesis, pyruvate => valine / 2-oxobutanoate => isoleucine (M00019)
- C10-C20 isoprenoid biosynthesis, bacteria (M00364)
- C10-C20 isoprenoid biosynthesis, archaea (M00365)
- Threonine biosynthesis, aspartate => homoserine => threonine (M00018)
- Leucine biosynthesis, 2-oxoisovalerate => 2-oxoisocaproate (M00432)
- C5 isoprenoid biosynthesis, mevalonate pathway, archaea (M00849)
